AGORA2 Streptococcus agalactiae GB00963: Reactions with no subsystem
Organism: Streptococcus agalactiae GB00963
14 reactions and 17 genes.

- ADP [cytosol] + 4 proton [extracellular space] + hydrogenphosphate [cytosol] → ATP [cytosol] + Water [cytosol] + 3 proton [cytosol]. ATP synthase (four protons for one ATP) (EC 3.6.3.14), encoded by SAG0372_RS0101695 and unknown genes and SAG0372_RS0101690 and unknown gene and SAG0372_RS0101705 and SAG0372_RS0101685 and unknown gene and SAG0372_RS0101700. MetaNetX MNXR81785.
- 2 proton [cytosol] + 0.5 O2 [cytosol] + Ubiquinol-8 [cytosol] → Water [cytosol] + 2 proton [extracellular space] + Ubiquinone-8 [cytosol]. cytochrome oxidase bd (ubiquinol-8: 2 protons) (EC 1.10.3.14), encoded by 1154963.3.1053.peg or 1154963.3.1054.peg. MetaNetX MNXR55178.
- proton + Nicotinamide adenine dinucleotide - reduced + Riboflavin → Nicotinamide adenine dinucleotide + Reduced riboflavin in the cytosol. flavin reductase (NAD) (EC 1.5.1.36, 1.5.1.41), encoded by SAG0372_RS0109015. MetaNetX MNXR82867.
- Reduced ferredoxin + Nicotinamide adenine dinucleotide phosphate ⇌ Oxidized ferredoxin + proton + Nicotinamide adenine dinucleotide phosphate - reduced in the cytosol. ferredoxin oxidoreductase (EC 1.18.1.2), encoded by WP_001044158.1. MetaNetX MNXR2293.
- Hydrogen [cytosol] + 2 proton [cytosol] + Ubiquinone-8 [cytosol] → 2 proton [extracellular space] + Ubiquinol-8 [cytosol]. hydrogenase (ubiquinone-8: 2 protons) (EC 1.12.99.6), encoded by unknown genes and (SAG0372_RS0105425 or WP_000151500.1) and unknown genes. MetaNetX MNXR69266.
- proton + Nicotinamide adenine dinucleotide - reduced + Ubiquinone-8 → Nicotinamide adenine dinucleotide + Ubiquinol-8 in the cytosol. NADH dehydrogenase (ubiquinone-8 ) (EC 1.6.5.3), encoded by QOR44_RS08480 or QOR44_RS02615 or SAG0372_RS0102225 or SAG0372_RS0105430. MetaNetX MNXR83430.
- 4.5 proton [cytosol] + Nicotinamide adenine dinucleotide - reduced [cytosol] + Ubiquinone-8 [cytosol] → 3.5 proton [extracellular space] + Nicotinamide adenine dinucleotide [cytosol] + Ubiquinol-8 [cytosol]. NADH dehydrogenase (ubiquinone-8 & 3.5 protons) (EC 1.6.5.3), encoded by nox. MetaNetX MNXR83431.
- 2-Demethylmenaquinone 8 [cytosol] + 3.8 proton [cytosol] + Nicotinamide adenine dinucleotide - reduced [cytosol] → 2-Demethylmenaquinol 8 [cytosol] + 2.8 proton [extracellular space] + Nicotinamide adenine dinucleotide [cytosol]. NADH dehydrogenase (demethylmenaquinone-8 & 2.8 protons) (EC 1.6.5.3), encoded by nox. MetaNetX MNXR69517.
- 2-Demethylmenaquinone 8 + proton + Nicotinamide adenine dinucleotide - reduced → 2-Demethylmenaquinol 8 + Nicotinamide adenine dinucleotide in the cytosol. NADH dehydrogenase (demethylmenaquinone-8 & 0 protons) (EC 1.6.5.3), encoded by QOR44_RS08480 or QOR44_RS02615 or SAG0372_RS0102225 or SAG0372_RS0105430. MetaNetX MNXR26765.
- Glycerol 3-phosphate + Chinone ⇌ Dihydroxyacetone phosphate + Hydroquinone in the cytosol. sn-glycerol 3-phosphate:quinone oxidoreductase, encoded by WP_000166107.1.
- 2 proton [cytosol] + Menaquinol 8 [cytosol] + 0.5 O2 [cytosol] → Water [cytosol] + 2 proton [extracellular space] + Menaquinone 8 [cytosol]. cytochrome oxidase bd (menaquinol-8: 2 protons) (EC 1.10.3.12), encoded by 1154963.3.1053.peg or 1154963.3.1054.peg. MetaNetX MNXR68616.
- proton + Menaquinone 8 + Nicotinamide adenine dinucleotide - reduced → Menaquinol 8 + Nicotinamide adenine dinucleotide in the cytosol. NADH dehydrogenase (menaquinone-8 & 0 protons) (EC 1.6.5.3), encoded by SAG0372_RS0102225 or SAG0372_RS0105430 or QOR44_RS02615 or QOR44_RS08480. MetaNetX MNXR83428.
- 3 proton [cytosol] + Menaquinone 8 [cytosol] + Nicotinamide adenine dinucleotide - reduced [cytosol] → 2 proton [extracellular space] + Menaquinol 8 [cytosol] + Nicotinamide adenine dinucleotide [cytosol]. NADH dehydrogenase (menaquinone-8 & 2 protons) (EC 1.6.5.3), encoded by nox. MetaNetX MNXR69516.
- 0.0079397 10-Formyltetrahydrofolate + 0.0079397 2-Demethylmenaquinone 8 + 0.0079397 5-Methyltetrahydrofolate + 0.0079397 acyl carrier protein + 0.0018061 Peptidoglycan polymer (n subunits) + 0.0079397 Adenosylcobalamin + 0.0018061 Anteisoheptadecanoyllipoteichoic acid (n=24), linked, unsubstituted + 0.0018061 Anteisoheptadecanoyllipoteichoic acid (n=24), linked, N-acetyl-D-glucosamine + 0.0018061 Anteisoheptadecanoyllipoteichoic acid (n=24), linked, D-alanine substituted + 0.0018061 Anteisoheptadecanoyllipoteichoic acid (n=24), linked, glucose substituted + 0.26756 L-alanine + 0.0079397 S-Adenosyl-L-methionine + 0.1934 L-arginine + 0.14833 L-asparagine + 0.14833 L-aspartate + 41.2914 ATP + 0.0079397 calcium(2+) + 0.0079397 Chloride + 0.0085871 cardiolipin (tetraoctadecanoyl, n-C18:0) + 0.0085871 cardiolipin (14-methyl-hexadecanoyl, anteiso-C17) + 0.0085871 cardiolipin (15-methyl-hexadecanoyl, iso-C17) + 0.0079397 Coenzyme A + 0.0079397 Co2+ + 0.026124 CTP + 0.0079397 Cu2+ + 0.056954 L-cysteine + 0.017417 dATP + 0.0094609 dCTP + 0.0094609 dGTP + DNA replication + 0.017417 dTTP + 0.0079397 Flavin adenine dinucleotide oxidized + 0.0079397 Fe2+ + 0.0079397 Fe3+ + 0.261 L-glutamine + 0.261 L-glutamate + 0.40933 Glycine + 0.0018061 glycerol teichoic acid (n=45), linked, unsubstituted + 0.0018061 glycerol teichoic acid (n=45), linked, D-ala substituted + 0.0018061 glycerol teichoic acid (n=45), linked, glucose substituted + 0.0079397 Reduced glutathione + 0.042403 GTP + 41.257 proton + 0.081948 L-histidine + 0.0018061 Isoheptadecanoyllipoteichoic acid (n=24), linked, unsubstituted + 0.0018061 Isoheptadecanoyllipoteichoic acid (n=24), linked, N-acetyl-D-glucosamine + 0.0018061 Isoheptadecanoyllipoteichoic acid (n=24), linked, D-alanine substituted + 0.0018061 Isoheptadecanoyllipoteichoic acid (n=24), linked, glucose substituted + 0.27043 L-isoleucine + 0.0079397 potassium + 0.34746 L-leucine + 0.3237 L-lysine + 0.1135 L-methionine + 0.0079397 magnesium + 0.0079397 Mn2+ + 0.0079397 Menaquinone 8 + 0.0079397 Nicotinamide adenine dinucleotide + 0.0079397 Nicotinamide adenine dinucleotide phosphate + 0.0085871 phosphatidylethanolamine (dioctadecanoyl, n-C18:0) + 0.0085871 Phosphatidylethanolamine (14-methyl-hexadecanoyl, anteiso-C17) + 0.0085871 Phosphatidylethanolamine (15-methyl-hexadecanoyl, iso-C17) + 0.0085871 Phosphatidylglycerol (dioctadecanoyl, n-C18:0) + 0.0085871 Phosphatidylglycerol (14-methyl-hexadecanoyl, anteiso-C17) + 0.0085871 Phosphatidylglycerol (15-methyl-hexadecanoyl, iso-C17) + 0.17619 L-phenylalanine + 0.0079397 Protoheme + 0.16103 L-proline + Protein biosynthesis + 0.0079397 Putrescine + 0.0079397 Pyridoxal 5-phosphate + 0.0079397 Ubiquinone-8 + 0.0079397 Riboflavin + RNA transcription + 0.21675 L-serine + 0.0079397 Siroheme + 0.0079397 sulfate + 0.0079397 Spermidine + 0.0018061 Stearoyllipoteichoic acid (n=24), linked, unsubstituted + 0.0018061 Stearoyllipoteichoic acid (n=24), linked, N-acetyl-D-glucosamine + 0.0018061 Stearoyllipoteichoic acid (n=24), linked, D-alanine substituted + 0.0018061 Stearoyllipoteichoic acid (n=24), linked, glucose substituted + 0.0018061 minor teichoic acid (acetylgalactosamine glucose phosphate, n=30) + 0.0079397 5,6,7,8-Tetrahydrofolate + 0.0079397 Thiamine diphosphate + 0.18684 L-threonine + 0.054496 L-tryptophan + 0.11104 L-tyrosine + 0.0018061 Undecaprenyl diphosphate + 0.028225 UTP + 0.30772 L-valine + 0.0079397 Zinc → 0.0072242 Peptidoglycan polymer (n-1 subunits) + 41.257 ADP + 0.0079397 apoprotein + Produced biomass + 0.0079397 Cobinamide + 0.0079397 5,6-Dimethylbenzimidazole + 45.354 Water + 41.2491 hydrogenphosphate + 0.1849 Diphosphate in the cytosol. bio1, no gene assigned.